One subsystem of universe_draft (cdanielmachado/carveme), a genome-scale metabolic model of an organism or community that the file does not name: 7 reactions.
The model file names no subsystems; reactions are grouped by the subsystem or pathway that their identifiers have in BiGG, VMH, KEGG or MetaCyc, so a group may be only a fragment of its pathway.

reaction | equation | compartment | EC | gene rule | PMID
UDP-L-arabinose 4-epimerase | UDP-D-xylose ⇌ UDP-L-arabinose | cytosol | 5.1.3.5 | - | -
UDP-L-arabinose degradation | H2O + UDP-L-arabinose ⇌ L-Arabinose + H+ + UDP | cytosol | - | - | -
ATP:L-arabinose 1-phosphotransferase | L-Arabinose + ATP ⇌ ADP + H+ + Beta-L-Arabinose 1-phosphate | cytosol | 2.7.1.46 | - | -
UTP:UTP-monosaccharide-1-phosphate uridylyltransferase | H+ + UDP + Beta-L-Arabinose 1-phosphate ⇌ Phosphate + UDP-L-arabinose | cytosol | 2.7.7.37 | - | -
UDP-D-galactose:NAD+ 6-oxidoreductase | H2O + 2 NAD+ + UDPgalactose ⇌ 3 H+ + 2 NADH + UDPgalacturonate | cytosol | 1.1.1.- | - | -
D-glucosamine-6-phosphate aminohydrolase (ketol isomerizing) | D-Glucosamine 6-phosphate + H2O ⇌ Ammonium + Beta-D-Fructose 6-phosphate | cytosol | 3.5.99.6 | - | -
L-glutamine:D-fructose-6-phosphate isomerase (deaminating) | L-Glutamine + Beta-D-Fructose 6-phosphate ⇌ D-Glucosamine 6-phosphate + L-Glutamate | cytosol | 2.6.1.16 | - | -

Subsystem: Amino sugar and nucleotide sugar metabolism